Organism: Fusobacterium nucleatum subsp. vincentii 4_1_13
Category: Metabolic
Propagated by homology from PW000809

Description:
Serine biosynthesis is a major metabolic pathway in E. coli. Its end product, serine, is not only used in protein synthesis, but also as a precursor for the biosynthesis of glycine, cysteine, tryptophan, and phospholipids. In addition, it directly or indirectly serves as a source of one-carbon units for the biosynthesis of various compounds. The biosynthesis of serine starts with 3-phosphoglyceric acid being metabolized by a NAD driven D-3-phosphoglycerate dehydrogenase / α-ketoglutarate reductase resulting in the release of a NADH, a hydrogen ion and a phosphohydroxypyruvic acid. The latter compound then interacts with an L-glutamic acid through a 3-phosphoserine aminotransferase / phosphohydroxythreonine aminotransferase resulting in oxoglutaric acid and DL-D-phosphoserine. The DL-D-phosphoserine can also be imported into the cytoplasm through a phosphonate ABC transporter. The DL-D-phosphoserine is dephosphorylated by interacting with a water molecule through a phosphoserine phosphatase resulting in the release of a phosphate and an L-serine L-serine is then metabolized by being dehydrated through either a L-serine dehydratase 2 or a L-serine dehydratase 1 resulting in the release of a water molecule, a hydrogen ion and a 2-aminoacrylic acid. The latter compound is an isomer of a 2-iminopropanoate which reacts spontaneously with a water molecule and a hydrogen ion resulting in the release of Ammonium and pyruvic acid. Pyruvic acid then interacts with a coenzyme A through a NAD driven pyruvate dehydrogenase complex resulting in the release of a NADH, a carbon dioxide and an acetyl-CoA.

Pathway: Serine Biosynthesis and Metabolism (PW339989)